Valine, leucine, and isoleucine metabolism in Blautia nov ERR2221269
Subsystem of AGORA2 Blautia nov ERR2221269, a genome-scale metabolic model of Blautia nov ERR2221269, version 2.01. It holds 20 reactions and 13 genes.

reaction | equation | compartment | EC | gene rule | PMID
(R)-2,3-Dihydroxy-3-methylpentanoate:NADP+ oxidoreductase | (R)-2,3-Dihydroxy-3-methylpentanoate + NADP+ <-> (R)-3-Hydroxy-3-methyl-2-oxopentanoate + H+ + NADPH | cytosol | 1.1.1.86 | ERR2221269.contigs.RAST.CDS.733 | -
(S)-2-Aceto-2-hydroxybutanoate isomerase | (S)-2-Aceto-2-hydroxybutanoate <-> (R)-3-Hydroxy-3-methyl-2-oxopentanoate | cytosol | 1.1.1.86, 5.4.99.3 | ERR2221269.contigs.RAST.CDS.733 | -
dihydroxy-acid dehydratase (2,3-dihydroxy-3-methylbutanoate) | (R)-2,3-Dihydroxy-3-methylbutanoate -> 3-methyl-2-oxobutanoate + H2O | cytosol | 4.2.1.9 | ERR2221269.contigs.RAST.CDS.4048 or ERR2221269.contigs.RAST.CDS.1209 | -
3-methyl-2-oxobutanoate synthase | 3-Carboxy-3-hydroxy-4-methylpentanoate + CoA + H+ <-> 3-methyl-2-oxobutanoate + Acetyl-CoA + H2O | cytosol | 2.3.3.13, 4.1.3.12 | ERR2221269.contigs.RAST.CDS.2416 | -
Valine Transaminase | 2-Oxoglutarate + L-valine <-> 3-methyl-2-oxobutanoate + L-glutamate | cytosol | 2.6.1.42, 2.6.1.6 | ERR2221269.contigs.RAST.CDS.1557 | -
Isoleucine Transaminase | 2-Oxoglutarate + L-isoleucine <-> 3-methyl-2-oxopentanoate + L-glutamate | cytosol | 2.6.1.42 | ERR2221269.contigs.RAST.CDS.1557 | -
2-oxoisovalerate dehydrogenase (acylating; 3-methyl-2-oxopentanoate) | 3-methyl-2-oxopentanoate + CoA + NAD+ -> 2-methylbutanoyl-CoA(4-) + CO2 + NADH | cytosol | 1.2.1.25 | - | -
Leucine Transaminase | 2-Oxoglutarate + L-leucine <-> 4-methyl-2-oxopentanoate + L-glutamate | cytosol | 2.6.1.42, 2.6.1.6, 2.6.1.67 | ERR2221269.contigs.RAST.CDS.1557 | -
2-oxoisovalerate dehydrogenase (acylating; 4-methyl-2-oxopentaoate) | 4-methyl-2-oxopentanoate + CoA + NAD+ <-> CO2 + Isovaleryl-CoA + NADH | cytosol | 1.2.1.25 | - | -
Dihydroxy-acid dehydratase (2,3-dihydroxy-3-methylpentanoate) | (R)-2,3-Dihydroxy-3-methylpentanoate -> 3-methyl-2-oxopentanoate + H2O | cytosol | 4.2.1.9 | ERR2221269.contigs.RAST.CDS.4048 or ERR2221269.contigs.RAST.CDS.1209 | -
3-isopropylmalate dehydrogenase (EC 1.1.1.85) | 3-Carboxy-2-hydroxy-4-methylpentanoate + NAD+ <-> 3-Carboxy-4-methyl-2-oxopentanoate + H+ + NADH | cytosol | 1.1.1.85 | ERR2221269.contigs.RAST.CDS.4047 | -
3-isopropylmalate dehydratase | 3-Carboxy-2-hydroxy-4-methylpentanoate <-> 2-Isopropylmaleate + H2O | cytosol | 4.2.1.33 | ERR2221269.contigs.RAST.CDS.736 or ERR2221269.contigs.RAST.CDS.735 or (ERR2221269.contigs.RAST.CDS.736 and ERR2221269.contigs.RAST.CDS.735) | -
2-isopropylmalate hydratase | 2-Isopropylmaleate + H2O <-> 3-Carboxy-3-hydroxy-4-methylpentanoate | cytosol | 4.2.1.33 | ERR2221269.contigs.RAST.CDS.736 or ERR2221269.contigs.RAST.CDS.735 or (ERR2221269.contigs.RAST.CDS.736 and ERR2221269.contigs.RAST.CDS.735) | -
ketol-acid reductoisomerase (2,3-dihydroxy-3-methylbutanoate) | (R)-2,3-Dihydroxy-3-methylbutanoate + NADP+ <-> (S)-2-Acetolactate + H+ + NADPH | cytosol | 1.1.1.86 | ERR2221269.contigs.RAST.CDS.733 | -
2-Acetolactate pyruvate-lyase (carboxylating) | (S)-2-Acetolactate + Thiamine diphosphate <-> Hydroxy ethyl Thiamin diphosphate + Pyruvate | cytosol | 2.2.1.6 | (ERR2221269.contigs.RAST.CDS.4049 or ERR2221269.contigs.RAST.CDS.2859) and (ERR2221269.contigs.RAST.CDS.731 or ERR2221269.contigs.RAST.CDS.2858) | -
(S)-2-Aceto-2-hydroxybutanoate pyruvate-lyase (carboxylating) | 2-Oxobutanoate + Hydroxy ethyl Thiamin diphosphate <-> (S)-2-Aceto-2-hydroxybutanoate + Thiamine diphosphate | cytosol | 2.2.1.6 | (ERR2221269.contigs.RAST.CDS.2858 or ERR2221269.contigs.RAST.CDS.731) and (ERR2221269.contigs.RAST.CDS.4049 or ERR2221269.contigs.RAST.CDS.2859) | -
pyruvatethiamin diphosphate acetaldehydetransferase | H+ + Pyruvate + Thiamine diphosphate -> CO2 + Hydroxy ethyl Thiamin diphosphate | cytosol | 2.2.1.6 | (ERR2221269.contigs.RAST.CDS.2858 or ERR2221269.contigs.RAST.CDS.731) and (ERR2221269.contigs.RAST.CDS.4049 or ERR2221269.contigs.RAST.CDS.2859) | -
(S)-2-Acetolactate isomerase | (S)-2-Acetolactate <-> 2-Oxo-3-hydroxyisovalerate | cytosol | 5.4.99.3, 1.1.1.86 | ERR2221269.contigs.RAST.CDS.733 | -
ketol-acid reductoisomerase (2,3-dihydroxy-3-methylbutanoate) | (R)-2,3-Dihydroxy-3-methylbutanoate + NADP+ <-> 2-Oxo-3-hydroxyisovalerate + H+ + NADPH | cytosol | 1.1.1.86 | ERR2221269.contigs.RAST.CDS.733 | -
methylmalonate-semialdehyde dehydrogenase (propanol) | CoA + NAD+ + Propanal -> H+ + NADH + Propanoyl-CoA | cytosol | 1.2.1.27 | ERR2221269.contigs.RAST.CDS.3984 | -

Genes: ERR2221269.contigs.RAST.CDS.733, ERR2221269.contigs.RAST.CDS.2416, ERR2221269.contigs.RAST.CDS.2858, ERR2221269.contigs.RAST.CDS.731, ERR2221269.contigs.RAST.CDS.4049, ERR2221269.contigs.RAST.CDS.2859, ERR2221269.contigs.RAST.CDS.4048, ERR2221269.contigs.RAST.CDS.1209, ERR2221269.contigs.RAST.CDS.1557, ERR2221269.contigs.RAST.CDS.4047, ERR2221269.contigs.RAST.CDS.736, ERR2221269.contigs.RAST.CDS.735, ERR2221269.contigs.RAST.CDS.3984